# Cardiolipin Biosynthesis CL(18:2(9Z,12Z)/18:2(9Z,12Z)/18:4(6Z,9Z,12Z,15Z)/22:5(4Z,7Z,10Z,13Z,16Z)) (PW301194)

Organism: Mus musculus
Category: Metabolic
Propagated by homology from PW219395

## Description
Cardiolipin (CL) is an important component of the inner mitochondrial membrane where it constitutes about 20% of the total lipid composition. It is essential for the optimal function of numerous enzymes that are involved in mitochondrial energy metabolism (Wikipedia). Cardiolipin biosynthesis occurs mainly in the mitochondria, but there also exists an alternative synthesis route for CDP-diacylglycerol that takes place in the endoplasmic reticulum. This second route may supplement this pathway. All membrane-localized enzymes are coloured dark green in the image. First, dihydroxyacetone phosphate (or glycerone phosphate) from glycolysis is used by the cytosolic enzyme glycerol-3-phosphate dehydrogenase [NAD(+)] to synthesize sn-glycerol 3-phosphate. Second, the mitochondrial outer membrane enzyme glycerol-3-phosphate acyltransferase esterifies an acyl-group to the sn-1 position of sn-glycerol 3-phosphate to form 1-acyl-sn-glycerol 3-phosphate (lysophosphatidic acid or LPA). Third, the enzyme 1-acyl-sn-glycerol-3-phosphate acyltransferase converts LPA into phosphatidic acid (PA or 1,2-diacyl-sn-glycerol 3-phosphate) by esterifying an acyl-group to the sn-2 position of the glycerol backbone. PA is then transferred to the inner mitochondrial membrane to continue cardiolipin synthesis. Fourth, magnesium-dependent phosphatidate cytidylyltransferase catalyzes the conversion of PA into CDP-diacylglycerol. Fifth, CDP-diacylglycerol--glycerol-3-phosphate 3-phosphatidyltransferase synthesizes phosphatidylglycerophosphate (PGP). Sixth, phosphatidylglycerophosphatase and protein-tyrosine phosphatase dephosphorylates PGP to form phosphatidylglycerol (PG). Last, cardiolipin synthase catalyzes the synthesis of cardiolipin by transferring a phosphatidyl group from a second CDP-diacylglycerol to PG. It requires a divalent metal cation cofactor.

## Reactions among these elements
1. Dihydroxyacetone phosphate + NADH => Glycerol 3-phosphate + NAD; catalysed by Glycerol-3-phosphate dehydrogenase [NAD(+)], cytoplasmic (Gpd1)
2. Linoleoyl-CoA + Glycerol 3-phosphate => Coenzyme A + LysoPA(18:2(9Z,12Z)/0:0); catalysed by Glycerol-3-phosphate acyltransferase (Gpam), glycerol-3-phosphate acyltransferase
3. LysoPA(18:2(9Z,12Z)/0:0) + Linoleoyl-CoA => PA(18:2(9Z,12Z)/18:2(9Z,12Z)) + Coenzyme A; catalysed by 1-Acyl-sn-glycerol-3-phosphate acyltransferase epsilon (Agpat5)
4. Cytidine triphosphate + PA(18:2(9Z,12Z)/18:2(9Z,12Z)) => Pyrophosphate + CDP-DG(18:2(9Z,12Z)/18:2(9Z,12Z)); catalysed by Phosphatidate cytidylyltransferase 2 (Cds2)
5. CDP-DG(18:2(9Z,12Z)/18:2(9Z,12Z)) + Glycerol 3-phosphate => PGP(18:2(9Z,12Z)/18:2(9Z,12Z)) + Cytidine monophosphate; catalysed by CDP-diacylglycerol--glycerol-3-phosphate 3-phosphatidyltransferase, mitochondrial (Pgs1)

## Proteins
Glycerol-3-phosphate dehydrogenase [NAD(+)], cytoplasmic (Gpd1, P13707); Glycerol-3-phosphate dehydrogenase [NAD(+)], cytoplasmic (Gpd1, Q5DTS5); 1-Acyl-sn-glycerol-3-phosphate acyltransferase epsilon (Agpat5, Q9D1E8); 1-acyl-sn-glycerol-3-phosphate acyltransferase epsilon (Agpat5, Q8CGN6); Phosphatidate cytidylyltransferase 2 (Cds2, Q99L43); Phosphatidate cytidylyltransferase 2 (Cds2, Q6NSU1); CDP-diacylglycerol--glycerol-3-phosphate 3-phosphatidyltransferase, mitochondrial (Pgs1, Q8BHF7); CDP-diacylglycerol--glycerol-3-phosphate 3-phosphatidyltransferase, mitochondrial (Pgs1, Q8R4R7); Phosphatidylglycerophosphatase and protein-tyrosine phosphatase 1 (Ptpmt1, Q66GT5); Phosphatidylglycerophosphatase and protein-tyrosine phosphatase 1 (Ptpmt1, Q9D622); Glycerol-3-phosphate acyltransferase; Cardiolipin synthase

## Genes in the diagram
Gpam, Crls1

## Metabolites
CDP-DG(18:2(9Z,12Z)/18:2(9Z,12Z)); Coenzyme A; Cytidine monophosphate; Cytidine triphosphate; Dihydroxyacetone phosphate; Glycerol 3-phosphate; Hydrogen Ion; Linoleoyl-CoA; LysoPA(18:2(9Z,12Z)/0:0); NAD; NADH; PA(18:2(9Z,12Z)/18:2(9Z,12Z)); PG(16:0/16:0); PGP(18:2(9Z,12Z)/18:2(9Z,12Z)); Phosphate; Pyrophosphate; Water